GCA_025147325.1 (dienerlab/2026_strain_course): acetylene degradation
Organism: an organism or community that the file does not name
23 reactions and 5 genes.

1. ATP:acetate phosphotransferase (rxn00225_c0), EC 2.7.2.1
   ATP + Acetate <-> ADP + Acetylphosphate  (cytosol)
   Genes: CP102262_1_2229 or CP102262_1_930

2. acetyl-CoA:phosphate acetyltransferase (rxn00173_c0), EC 2.3.1.8
   Phosphate + Acetyl-CoA <-> CoA + Acetylphosphate  (cytosol)
   Genes: CP102262_1_929

3. Ethanol:NAD+ oxidoreductase (rxn00543_c0), EC 1.1.1.1
   NAD + Ethanol <-> H+ + NADH + Acetaldehyde  (cytosol)
   Genes: CP102262_1_1003

4. acetaldehyde:NAD+ oxidoreductase (CoA-acetylating) (rxn00171_c0), EC 1.2.1.10
   NAD + CoA + Acetaldehyde <-> H+ + NADH + Acetyl-CoA  (cytosol)

5. Glycerol:NAD+ oxidoreductase (rxn00763_c0), EC 1.1.1.21
   NAD + Glycerol <-> H+ + NADH + D-Glyceraldehyde  (cytosol)
   Genes: CP102262_1_1003 or CP102262_1_1068

6. butanal:NAD+ oxidoreductase (CoA-acylating) (rxn00869_c0), EC 1.2.1.10
   NAD + CoA + Butanal <-> H+ + NADH + Butyryl-CoA  (cytosol)

7. ATP:propanoate phosphotransferase (rxn00985_c0), EC 2.7.2.15, 2.7.2.1
   ATP + Propionate <-> ADP + Propionyl phosphate  (cytosol)
   Genes: CP102262_1_2229 or CP102262_1_930

8. Retinol:NAD+ oxidoreductase (rxn01530_c0), EC 1.1.1.1
   NAD + Retinol <-> H+ + NADH + Retinal  (cytosol)
   Genes: CP102262_1_1003

9. (R)-Mevalonate:NAD+ oxidoreductase (rxn01608_c0), EC 1.1.1.1
   NADH + Mevaldate -> NAD + Mevalonic acid  (cytosol)
   Genes: CP102262_1_1003

10. Propane-1,3-diol:NAD+ 1-oxidoreductase (rxn01710_c0), EC 1.1.1.1
   H+ + NADH + Propanal <-> NAD + Optal  (cytosol)
   Genes: CP102262_1_1003

11. Phenylethylalcohol:NAD+ oxidoreductase (rxn01902_c0), EC 1.1.1.1
   NAD + 2-phenylethanol <-> H+ + NADH + alpha-Tolualdehyde  (cytosol)
   Genes: CP102262_1_1003

12. 4-Hydroxyphenylethanol:NAD+ oxidoreductase (rxn02996_c0), EC 1.1.1.1
   NAD + Tyrosol <-> H+ + NADH + 4-Hydroxyphenylacetaldehyde  (cytosol)
   Genes: CP102262_1_1003

13. rxn03282 (rxn03282_c0), EC 1.1.1.1
   NAD + 5beta-Cholestane-3alpha,7alpha,26-triol <-> H+ + NADH + 3alpha,7alpha-Dihydroxy-5beta-cholestan-26-al  (cytosol)
   Genes: CP102262_1_1003

14. 3,4-Dihydroxyphenylethyleneglycol:NAD+ oxidoreductase (rxn03333_c0), EC 1.1.1.1
   NAD + 3,4-Dihydroxyphenylethyleneglycol <-> H+ + NADH + 3,4-Dihydroxymandelaldehyde  (cytosol)
   Genes: CP102262_1_1003

15. 3-Methylbutanol:NAD(P) oxidoreductase (rxn03955_c0), EC 1.1.1.1
   NAD + Isoamyl alcohol <-> H+ + NADH + 3-Methylbutanal  (cytosol)
   Genes: CP102262_1_1003

16. 1-hydroxymethylnaphthalene:NAD+ oxidoreductase (rxn04726_c0), EC 1.1.1.1
   NAD + 1-Naphthalenemethanol <-> H+ + NADH + 1-Naphthaldehyde  (cytosol)
   Genes: CP102262_1_1003

17. (2-naphthyl)methanol:NAD+ oxidoreductase (rxn04736_c0), EC 1.1.1.1
   NAD + (2-Naphthyl)methanol <-> H+ + NADH + 2-Naphthaldehyde  (cytosol)
   Genes: CP102262_1_1003

18. Trichloroethanol:NAD+ oxidoreductase (rxn04908_c0), EC 1.1.1.1
   H+ + NADH + Chloral hydrate -> H2O + NAD + Trichloroethanol  (cytosol)
   Genes: CP102262_1_1003

19. alcophosphamide:NAD+ oxidoreductase (rxn11809_c0), EC 1.1.1.1
   H+ + NADH + Aldophosphamide <-> NAD + Alcophosphamide  (cytosol)
   Genes: CP102262_1_1003

20. 2-phenyl-1,3-propanediol monocarbamate:NAD+ oxidoreductase (rxn11834_c0), EC 1.1.1.1
   NAD + 2-Phenyl-1,3-propanediol monocarbamate <-> H+ + NADH + 3-Carbamoyl-2-phenylpropionaldehyde  (cytosol)
   Genes: CP102262_1_1003

21. 4-hydroxy-5-phenyltetrahydro-1,3-oxazin-2-one:NAD+ oxidoreductase (rxn11838_c0), EC 1.1.1.1
   NAD + 4-Hydroxy-5-phenyltetrahydro-1,3-oxazin-2-one <-> H+ + NADH + 5-Phenyl-1,3-oxazinane-2,4-dione  (cytosol)
   Genes: CP102262_1_1003

22. trans-3-Chloro-2-propene-1-ol:NAD+ oxidoreductase (rxn14054_c0), EC 1.1.1.1
   NAD + trans-3-Chloro-2-propene-1-ol <-> H+ + NADH + 3-Chloroallyl aldehyde  (cytosol)
   Genes: CP102262_1_1003

23. cis-3-Chloro-2-propene-1-ol:NAD+ oxidoreductase (rxn14089_c0), EC 1.1.1.1
   NAD + cis-3-Chloro-2-propene-1-ol <-> H+ + NADH + cis-3-Chloroallyl aldehyde  (cytosol)
   Genes: CP102262_1_1003

Genes: CP102262_1_929, CP102262_1_2229, CP102262_1_930, CP102262_1_1003, CP102262_1_1068